# Biosynthesis of nucleotide sugars - Thermomonas sp. XSG
KEGG pathway thex01250
Organism: Thermomonas sp. XSG (Prokaryotes > Bacteria > other Gammaproteobacteria > Thermomonas)
Genes are placed on KEGG's reference pathway by orthology. The organism may not use every step.
Only part of this genome's gene assignments is listed here.
Class: Pathway map

UDP-MurNAc biosynthesis, Fru-6P => UDP-MurNAc (module M00995, complete in this genome)
1) D-Fructose 6-phosphate => D-Glucosamine 6-phosphate. L-Glutamine + D-Fructose 6-phosphate <=> L-Glutamate + D-Glucosamine 6-phosphate (R00768, EC 2.6.1.16). Catalysed by glutamine---fructose-6-phosphate transaminase (isomerizing): glmS (ICG51_001140).
2) D-Glucosamine 6-phosphate => alpha-D-Glucosamine 1-phosphate. alpha-D-Glucosamine 1-phosphate <=> D-Glucosamine 6-phosphate (R02060, EC 5.4.2.10). Catalysed by phosphoglucosamine mutase: glmM (ICG51_000562).
3) alpha-D-Glucosamine 1-phosphate => N-Acetyl-alpha-D-glucosamine 1-phosphate. Acetyl-CoA + alpha-D-Glucosamine 1-phosphate <=> CoA + N-Acetyl-alpha-D-glucosamine 1-phosphate (R05332, EC 2.3.1.157). Catalysed by bifunctional UDP-N-acetylglucosamine pyrophosphorylase / glucosamine-1-phosphate N-acetyltransferase: glmU (ICG51_001150).
4) N-Acetyl-alpha-D-glucosamine 1-phosphate => UDP-N-acetyl-alpha-D-glucosamine. UTP + N-Acetyl-alpha-D-glucosamine 1-phosphate <=> Diphosphate + UDP-N-acetyl-alpha-D-glucosamine (R00416, EC 2.7.7.23). Catalysed by bifunctional UDP-N-acetylglucosamine pyrophosphorylase / glucosamine-1-phosphate N-acetyltransferase: glmU.
5) UDP-N-acetyl-alpha-D-glucosamine => UDP-N-acetyl-3-(1-carboxyvinyl)-D-glucosamine. Phosphoenolpyruvate + UDP-N-acetyl-alpha-D-glucosamine <=> UDP-N-acetyl-3-(1-carboxyvinyl)-D-glucosamine + Orthophosphate (R00660, EC 2.5.1.7). Catalysed by UDP-N-acetylglucosamine 1-carboxyvinyltransferase: murA (ICG51_002084).
6) UDP-N-acetyl-3-(1-carboxyvinyl)-D-glucosamine => UDP-N-acetylmuramate. UDP-N-acetylmuramate + NAD+ <=> UDP-N-acetyl-3-(1-carboxyvinyl)-D-glucosamine + NADH + H+ (R03191, EC 1.3.1.98). Catalysed by UDP-N-acetylmuramate dehydrogenase: murB (ICG51_000439). Alternatively: UDP-N-acetylmuramate + NADP+ <=> UDP-N-acetyl-3-(1-carboxyvinyl)-D-glucosamine + NADPH + H+ (R03192, EC 1.3.1.98). Catalysed by UDP-N-acetylmuramate dehydrogenase: murB.

dTDP-L-Rha biosynthesis, Glc-1P => dTDP-L-Rha (module M00793, complete in this genome)
1) D-Glucose 1-phosphate => dTDP-glucose. dTTP + D-Glucose 1-phosphate <=> Diphosphate + dTDP-glucose (R02328, EC 2.7.7.24). Catalysed by glucose-1-phosphate thymidylyltransferase: rfbA (ICG51_000626).
2) dTDP-glucose => dTDP-4-oxo-6-deoxy-D-glucose. dTDP-glucose <=> dTDP-4-oxo-6-deoxy-D-glucose + H2O (R06513, EC 4.2.1.46). Catalysed by dTDP-glucose 4,6-dehydratase: rfbB (ICG51_000627).
3) dTDP-4-oxo-6-deoxy-D-glucose <=> dTDP-4-dehydro-beta-L-rhamnose (R06514, EC 5.1.3.13). Catalysed by dTDP-4-dehydrorhamnose 3,5-epimerase: rfbC (ICG51_000625).
4) dTDP-4-dehydro-beta-L-rhamnose => dTDP-L-rhamnose. dTDP-L-rhamnose + NADP+ <=> dTDP-4-dehydro-beta-L-rhamnose + NADPH + H+ (R02777, EC 1.1.1.133). Catalysed by dTDP-4-dehydrorhamnose reductase: rfbD (ICG51_000624).

CMP-KDO biosynthesis, ribulose-5P => CMP-KDO (module M00063, complete in this genome)
1) D-Ribulose 5-phosphate => D-Arabinose 5-phosphate. Reaction R01530.
2) D-Arabinose 5-phosphate => 3-Deoxy-D-manno-octulosonate 8-phosphate. 3-Deoxy-D-manno-octulosonate 8-phosphate + Orthophosphate <=> Phosphoenolpyruvate + D-Arabinose 5-phosphate + H2O (R03254, EC 2.5.1.55). Catalysed by 2-dehydro-3-deoxyphosphooctonate aldolase (KDO 8-P synthase): kdsA (ICG51_000698).
3) 3-Deoxy-D-manno-octulosonate 8-phosphate => 3-Deoxy-D-manno-octulosonate. Reaction R03350.
4) 3-Deoxy-D-manno-octulosonate => CMP-3-deoxy-D-manno-octulosonate. CTP + 3-Deoxy-D-manno-octulosonate <=> Diphosphate + CMP-3-deoxy-D-manno-octulosonate (R03351, EC 2.7.7.38). Catalysed by 3-deoxy-manno-octulosonate cytidylyltransferase (CMP-KDO synthetase): kdsB (ICG51_002728).

Further reactions
  N-Acetylmuramic acid 6-phosphate => N-Acetylmuramate. N-Acetylmuramic acid 6-phosphate + H2O <=> N-Acetylmuramate + Orthophosphate (R11785, EC 3.1.3.105). Catalysed by N-acetyl-D-muramate 6-phosphate phosphatase: gph (ICG51_002685).
  dTDP-4-oxo-6-deoxy-D-glucose => dTDP-4-amino-4,6-dideoxy-D-galactose. dTDP-4-amino-4,6-dideoxy-D-galactose + 2-Oxoglutarate <=> dTDP-4-oxo-6-deoxy-D-glucose + L-Glutamate (R04438, EC 2.6.1.59). Catalysed by dTDP-4-amino-4,6-dideoxygalactose transaminase: rffA (ICG51_001754).
  D-Glucose 1-phosphate => UDP-glucose. UTP + D-Glucose 1-phosphate <=> Diphosphate + UDP-glucose (R00289, EC 2.7.7.9). Catalysed by UTP--glucose-1-phosphate uridylyltransferase: galU (ICG51_000134).
  UDP-glucose => UDP-glucuronate. UDP-glucose + H2O + 2 NAD+ <=> UDP-glucuronate + 2 NADH + 2 H+ (R00286, EC 1.1.1.22). Catalysed by UDPglucose 6-dehydrogenase: ICG51_002752.
  UDP-N-acetyl-alpha-D-glucosamine <=> UDP-N-acetyl-D-mannosamine (R00420, EC 5.1.3.14). Catalysed by UDP-N-acetylglucosamine 2-epimerase (non-hydrolysing): wecB (ICG51_001751).
  UDP-glucose <=> UDP-alpha-D-galactose (R00291, EC 5.1.3.2). Catalysed by UDP-glucose 4-epimerase: galE (ICG51_001322), galE (ICG51_002765).
  alpha-D-Glucose 6-phosphate <=> D-Fructose 6-phosphate (R13199, EC 5.3.1.9). Catalysed by glucose-6-phosphate isomerase: pgi (ICG51_000454).

Modules complete in this genome
  CMP-KDO biosynthesis, ribulose-5P => CMP-KDO (M00063)
  UDP-Glc biosynthesis, Glc => UDP-Glc (M00549)
  dTDP-L-Rha biosynthesis, Glc-1P => dTDP-L-Rha (M00793)
  UDP-GlcNAc biosynthesis, prokaryotes, Fru-6P => UDP-GlcNAc (M00909)
  UDP-MurNAc biosynthesis, Fru-6P => UDP-MurNAc (M00995)
  UDP-GlcA/GalA biosynthesis, UDP-Glc => UDP-GlcA => UDP-GalA (M00999)
  UDP-MurNAc biosynthesis, anhMurNAc => UDP-MurNAc (M00996)
